# Cardiolipin Biosynthesis CL(i-15:0/i-15:0/i-17:0/21:0) (PW451863)

Organism: Homo sapiens
Category: Metabolic

## Description
Cardiolipin (CL) is an important component of the inner mitochondrial membrane where it constitutes about 20% of the total lipid composition. It is essential for the optimal function of numerous enzymes that are involved in mitochondrial energy metabolism (Wikipedia). Cardiolipin biosynthesis occurs mainly in the mitochondria, but there also exists an alternative synthesis route for CDP-diacylglycerol that takes place in the endoplasmic reticulum. This second route may supplement this pathway. All membrane-localized enzymes are coloured dark green in the image. First, dihydroxyacetone phosphate (or glycerone phosphate) from glycolysis is used by the cytosolic enzyme glycerol-3-phosphate dehydrogenase [NAD(+)] to synthesize sn-glycerol 3-phosphate. Second, the mitochondrial outer membrane enzyme glycerol-3-phosphate acyltransferase esterifies an acyl-group to the sn-1 position of sn-glycerol 3-phosphate to form 1-acyl-sn-glycerol 3-phosphate (lysophosphatidic acid or LPA). Third, the enzyme 1-acyl-sn-glycerol-3-phosphate acyltransferase converts LPA into phosphatidic acid (PA or 1,2-diacyl-sn-glycerol 3-phosphate) by esterifying an acyl-group to the sn-2 position of the glycerol backbone. PA is then transferred to the inner mitochondrial membrane to continue cardiolipin synthesis. Fourth, magnesium-dependent phosphatidate cytidylyltransferase catalyzes the conversion of PA into CDP-diacylglycerol. Fifth, CDP-diacylglycerol--glycerol-3-phosphate 3-phosphatidyltransferase synthesizes phosphatidylglycerophosphate (PGP). Sixth, phosphatidylglycerophosphatase and protein-tyrosine phosphatase dephosphorylates PGP to form phosphatidylglycerol (PG). Last, cardiolipin synthase catalyzes the synthesis of cardiolipin by transferring a phosphatidyl group from a second CDP-diacylglycerol to PG. It requires a divalent metal cation cofactor.

## Reactions among these elements
1. Dihydroxyacetone phosphate + NADH => Glycerol 3-phosphate + NAD; catalysed by Glycerol-3-phosphate dehydrogenase [NAD(+)], cytoplasmic (GPD1)
2. Isopentadecanoyl-CoA + Glycerol 3-phosphate => Coenzyme A + LysoPA(i-15:0/0:0); catalysed by Glycerol-3-phosphate acyltransferase

## Proteins
Glycerol-3-phosphate dehydrogenase [NAD(+)], cytoplasmic (GPD1, P21695); 1-Acyl-sn-glycerol-3-phosphate acyltransferase epsilon (AGPAT5, Q9NUQ2); Phosphatidate cytidylyltransferase 2 (CDS2, O95674); CDP-diacylglycerol--glycerol-3-phosphate 3-phosphatidyltransferase, mitochondrial (PGS1, Q32NB8); Phosphatidylglycerophosphatase and protein-tyrosine phosphatase 1 (PTPMT1, Q8WUK0); Cardiolipin synthase (CRLS1, Q9UJA2); Glycerol-3-phosphate acyltransferase

## Genes in the diagram
GPAM

## Metabolites
CDP-DG(i-15:0/i-15:0); Coenzyme A; Cytidine monophosphate; Cytidine triphosphate; Dihydroxyacetone phosphate; Glycerol 3-phosphate; Hydrogen Ion; Isopentadecanoyl-CoA; LysoPA(i-15:0/0:0); NAD; NADH; PA(i-15:0/i-15:0); PG(16:0/16:0); Phosphate; Pyrophosphate; Water

## References
PMID 16678169, PMID 21173190, PMID 22409430, PMID 18238778